One subsystem of Gut microbiome atlas model msp_1187, a genome-scale metabolic model of [Firmicutes] bacterium CIM:MAG 721 / [Bacillus] sp. CAG:988 (metagenomic species pangenome msp_1187): 38 reactions.
The model file names no subsystems; reactions are grouped by the subsystem or pathway that their identifiers have in BiGG, VMH, KEGG or MetaCyc, so a group may be only a fragment of its pathway.

1. ATP phosphohydrolase (protein-secreting), EC 3.6.1.3, 3.6.1.5, 3.6.1.8, 3.6.1.15, 3.6.3.1, 3.6.3.2, 3.6.3.3, 3.6.3.4, 3.6.3.5, 3.6.3.6, 3.6.3.7, 3.6.3.8, 3.6.3.9, 3.6.3.10, 3.6.3.11, 3.6.3.12, 3.6.3.14, 3.6.3.15, 3.6.3.16, 3.6.3.17, 3.6.3.18, 3.6.3.19, 3.6.3.20, 3.6.3.21, 3.6.3.22, 3.6.3.23, 3.6.3.24, 3.6.3.25, 3.6.3.26, 3.6.3.27, 3.6.3.28, 3.6.3.29, 3.6.3.30, 3.6.3.31, 3.6.3.32, 3.6.3.33, 3.6.3.34, 3.6.3.35, 3.6.3.36, 3.6.3.37, 3.6.3.38, 3.6.3.39, 3.6.3.40, 3.6.3.41, 3.6.3.42, 3.6.3.43, 3.6.3.44, 3.6.3.46, 3.6.3.47, 3.6.3.48, 3.6.3.49, 3.6.3.50, 3.6.3.51, 3.6.3.52, 3.6.3.53, 3.6.4.1, 3.6.4.2, 3.6.4.3, 3.6.4.4, 3.6.4.5, 3.6.4.6, 3.6.4.7, 3.6.4.8, 3.6.4.9, 3.6.4.10, 3.6.4.11, 3.6.1.-
   H2O + ATP -> ADP + Phosphate + H+  (cytosol)

2. ATP:AMP phosphotransferase, EC 2.7.4.3
   ATP + AMP <-> 2 ADP  (cytosol)

3. AMP phosphoribohydrolase, EC 3.2.2.4
   H2O + AMP <-> ribose-5-phosphate + Adenine  (cytosol)

4. Adenine aminohydrolase, EC 3.5.4.2
   H2O + H+ + Adenine -> NH3 + HYXN  (cytosol)

5. IMP:pyrophosphate phosphoribosyltransferase, EC 2.4.2.8
   PRPP + HYXN -> PPi + IMP  (cytosol)

6. IMP:NAD+ oxidoreductase, EC 1.1.1.205
   H2O + NAD + IMP <-> NADH + H+ + XMP  (cytosol)

7. Xanthosine-5'-phosphate:L-glutamine amido-ligase (AMP-forming), EC 6.3.5.2
   H2O + ATP + L-Glutamine + XMP -> PPi + AMP + L-Glutamate + H+ + GMP  (cytosol)

8. ATP:(d)GMP phosphotransferase, EC 2.7.4.8
   ATP + GMP <-> ADP + GDP  (cytosol)

9. Inosine ribohydrolase, EC 3.2.2.1, 3.2.2.2, 3.2.2.8
   H2O + Inosine <-> D-Ribose + HYXN  (cytosol)

10. Adenosine ribohydrolase, EC 3.2.2.1, 3.2.2.7, 3.2.2.8
   H2O + Adenosine <-> D-Ribose + Adenine  (cytosol)

11. Guanosine ribohydrolase, EC 3.2.2.1, 3.2.2.8
   H2O + Guanosine <-> D-Ribose + Guanine  (cytosol)

12. Xanthosine ribohydrolase, EC 3.2.2.1, 3.2.2.8
   H2O + Xanthosine <-> D-Ribose + XAN  (cytosol)

13. Xanthosine:orthophosphate ribosyltransferase, EC 2.4.2.1
   Phosphate + H+ + Xanthosine <-> XAN + Ribose 1-phosphate  (cytosol)

14. Adenosine:orthophosphate ribosyltransferase, EC 2.4.2.1
   Phosphate + H+ + Adenosine <-> Adenine + Ribose 1-phosphate  (cytosol)

15. Deoxyadenosine:orthophosphate ribosyltransferase, EC 2.4.2.1, 2.4.2.4
   Phosphate + H+ + Deoxyadenosine <-> Adenine + deoxyribose-1-phosphate  (cytosol)

16. Deoxyguanosine:orthophosphate ribosyltransferase, EC 2.4.2.1, 2.4.2.4
   Phosphate + H+ + Deoxyguanosine <-> Guanine + deoxyribose-1-phosphate  (cytosol)

17. guanosine:orthophosphate ribosyltransferase, EC 2.4.2.1, 2.4.2.15
   Phosphate + H+ + Guanosine <-> Guanine + Ribose 1-phosphate  (cytosol)

18. inosine:orthophosphate ribosyltransferase, EC 2.4.2.1, 2.4.2.15
   Phosphate + H+ + Inosine <-> HYXN + Ribose 1-phosphate  (cytosol)

19. Deoxyinosine:orthophosphate ribosyltransferase, EC 2.4.2.1, 2.4.2.4
   Phosphate + H+ + Deoxyinosine <-> HYXN + deoxyribose-1-phosphate  (cytosol)

20. P1,P4-Bis(5'-adenosyl) tetraphosphate nucleotidohydrolase, EC 3.6.1.17
   H2O + AppppA -> ATP + AMP  (cytosol)

21. ATP:GTP 3'-pyrophosphotransferase, EC 2.7.6.5
   ATP + GTP -> AMP + Guanosine 5'-triphosphate,3'-diphosphate  (cytosol)

22. Guanosine 3'-diphosphate 5'-triphosphate 5'-phosphohydrolase, EC 3.6.1.11, 3.6.1.40
   H2O + Guanosine 5'-triphosphate,3'-diphosphate -> Phosphate + H+ + Guanosine 3',5'-bis(diphosphate)  (cytosol)

23. GTP:pyruvate O2-phosphotransferase, EC 2.7.1.40
   GDP + Phosphoenolpyruvate -> Pyruvate + GTP  (cytosol)

24. ADPribose ribophosphohydrolase, EC 3.6.1.13
   H2O + ADPribose -> AMP + ribose-5-phosphate  (cytosol)

25. 5-Phosphoribosylamine:pyrophosphate phosphoribosyltransferase, EC 2.4.2.14
   H2O + L-Glutamine + PRPP -> PPi + L-Glutamate + 5-Phosphoribosylamine  (cytosol)

26. 5-Phospho-D-ribosylamine:glycine ligase (ADP-forming), EC 6.3.4.13
   ATP + Glycine + 5-Phosphoribosylamine -> ADP + Phosphate + H+ + GAR  (cytosol)

27. 10-Formyltetrahydrofolate:5'-phosphoribosylglycinamide, EC 2.1.2.2
   10-Formyltetrahydrofolate + GAR -> H+ + Tetrahydrofolate + N-Formyl-GAR  (cytosol)

28. 5'-Phosphoribosylformylglycinamide:L-glutamine amido-ligase, EC 6.3.5.3
   H2O + ATP + L-Glutamine + N-Formyl-GAR -> ADP + Phosphate + L-Glutamate + H+ + 5'-Phosphoribosylformylglycinamidine  (cytosol)

29. 2-(Formamido)-N1-(5-phosphoribosyl)acetamidine cyclo-ligase, EC 6.3.3.1
   ATP + 5'-Phosphoribosylformylglycinamidine <-> ADP + Phosphate + H+ + AIR  (cytosol)

30. P1,P4-Bis(5'-nucleosyl)-tetraphosphate nucleotidohydrolase, EC 3.6.1.17
   H2O + GppppG -> GTP + GMP  (cytosol)

31. Adenosine aminohydrolase, EC 3.5.4.4
   H2O + H+ + Adenosine -> NH3 + Inosine  (cytosol)

32. dGTP triphosphohydrolase, EC 3.1.5.1
   H+ + Deoxyguanosine + Triphosphate -> H2O + dGTP  (cytosol)

33. ATP:(d)GMP phosphotransferase, EC 2.7.4.12, 2.7.4.8
   ATP + dGMP <-> ADP + dGDP  (cytosol)

34. dATP:pyruvate O2-phosphotransferase, EC 2.7.1.40
   Phosphoenolpyruvate + dGDP -> Pyruvate + dGTP  (cytosol)

35. Deoxyadenosine aminohydrolase, EC 3.5.4.4
   H2O + H+ + Deoxyadenosine -> NH3 + Deoxyinosine  (cytosol)

36. P1,P4-Bis(5'-nucleosyl)-tetraphosphate nucleotidohydrolase, EC 3.6.1.17
   H2O + XppppX -> XMP + XTP  (cytosol)

37. 1-(5-Phosphoribosyl)-5-amino-4-carboxyimidazole:L-aspartate ligase, EC 6.3.2.6
   ATP + L-Aspartate + 5'-Phosphoribosyl-4-carboxy-5-aminoimidazole -> ADP + Phosphate + 2 H+ + SAICAR  (cytosol)

38. Ribonucleotide reductase: GTP, EC 1.17.4.2
   GTP + trdrd -> H2O + dGTP + trdox  (cytosol)

Subsystem: Purine metabolism